A KEGG organism pathway
Organism: Xanthomonas perforans (Prokaryotes > Bacteria > other Gammaproteobacteria > Xanthomonas) (part 1 of 2)
The steps and any description are KEGG's general ones. This genome's genes are matched to them by orthology.

[Reaction sequence 1]
1. beta-D-Glucose 6-phosphate <=> D-Glucono-1,5-lactone 6-phosphate. beta-D-Glucose 6-phosphate + NADP+ <=> D-Glucono-1,5-lactone 6-phosphate + NADPH + H+ (R02736, EC 1.1.1.363, 1.1.1.49). Catalysed by glucose-6-phosphate 1-dehydrogenase: BJD13_05295, BJD13_18655. Alternatively: beta-D-Glucose 6-phosphate + NAD+ <=> D-Glucono-1,5-lactone 6-phosphate + NADH + H+ (R10907, EC 1.1.1.363). Catalysed by glucose-6-phosphate 1-dehydrogenase: BJD13_05295, BJD13_18655.
2. D-Glucono-1,5-lactone 6-phosphate <=> 6-Phospho-D-gluconate. D-Glucono-1,5-lactone 6-phosphate + H2O <=> 6-Phospho-D-gluconate (R02035, EC 3.1.1.31). Catalysed by 6-phosphogluconolactonase: BJD13_05285.
3. 6-Phospho-D-gluconate <=> D-Ribulose 5-phosphate. 6-Phospho-D-gluconate + NADP+ <=> D-Ribulose 5-phosphate + CO2 + NADPH + H+ (R01528, EC 1.1.1.44). Catalysed by 6-phosphogluconate dehydrogenase: BJD13_13295. Alternatively: 6-Phospho-D-gluconate + NAD+ <=> D-Ribulose 5-phosphate + CO2 + NADH + H+ (R10221, EC 1.1.1.343). Catalysed by 6-phosphogluconate dehydrogenase: BJD13_13295.
4. D-Ribulose 5-phosphate <=> D-Xylulose 5-phosphate (R01529, EC 5.1.3.1). Catalysed by ribulose-phosphate 3-epimerase: BJD13_14515.
5. From the product of step 3: D-Ribulose 5-phosphate <=> D-Ribose 5-phosphate. D-Ribose 5-phosphate <=> D-Ribulose 5-phosphate (R01056, EC 5.3.1.6). Catalysed by ribose 5-phosphate isomerase A: BJD13_22095; ribose 5-phosphate isomerase B: BJD13_16220.
6. D-Ribose 5-phosphate + D-Xylulose 5-phosphate <=> Sedoheptulose 7-phosphate + D-Glyceraldehyde 3-phosphate. Sedoheptulose 7-phosphate + D-Glyceraldehyde 3-phosphate <=> D-Ribose 5-phosphate + D-Xylulose 5-phosphate (R01641, EC 2.2.1.1). Catalysed by transketolase: BJD13_22295.
7. Sedoheptulose 7-phosphate + D-Glyceraldehyde 3-phosphate <=> D-Erythrose 4-phosphate + D-Fructose 6-phosphate (R08575, EC 2.2.1.2). Catalysed by transaldolase: BJD13_12265.
8. D-Erythrose 4-phosphate + D-Xylulose 5-phosphate <=> D-Fructose 6-phosphate + D-Glyceraldehyde 3-phosphate. D-Fructose 6-phosphate + D-Glyceraldehyde 3-phosphate <=> D-Erythrose 4-phosphate + D-Xylulose 5-phosphate (R01067, EC 2.2.1.1). Catalysed by transketolase: BJD13_22295.
9. D-Fructose 6-phosphate <=> alpha-D-Glucose 6-phosphate. alpha-D-Glucose 6-phosphate <=> D-Fructose 6-phosphate (R13199, EC 5.3.1.9). Catalysed by glucose-6-phosphate isomerase: BJD13_07640.
10. alpha-D-Glucose 6-phosphate <=> beta-D-Glucose 6-phosphate (R02739, EC 5.1.3.15, 5.3.1.9). Catalysed by glucose-6-phosphate 1-epimerase: BJD13_17480; glucose-6-phosphate isomerase: BJD13_07640.

[Reaction sequence 2]
1. Oxaloacetate + Propanoyl-CoA <=> 2-Methylcitrate. 2-Methylcitrate + CoA <=> Propanoyl-CoA + Oxaloacetate + H2O (R00931, EC 2.3.3.5). Catalysed by 2-methylcitrate synthase: BJD13_11030.
2. 2-Methylcitrate <=> 2-Methyl-trans-aconitate. 2-Methylcitrate <=> 2-Methyl-trans-aconitate + H2O (R11263, EC 4.2.1.117). Catalysed by 2-methylcitrate dehydratase (2-methyl-trans-aconitate forming): BJD13_11025.
3. 2-Methyl-trans-aconitate <=> (Z)-But-2-ene-1,2,3-tricarboxylate (R11264, EC 5.3.3.-). Catalysed by 2-methylaconitate isomerase: BJD13_11015.
4. (Z)-But-2-ene-1,2,3-tricarboxylate <=> (2S,3R)-3-Hydroxybutane-1,2,3-tricarboxylate. (2S,3R)-3-Hydroxybutane-1,2,3-tricarboxylate <=> (Z)-But-2-ene-1,2,3-tricarboxylate + H2O (R04425, EC 4.2.1.99). Catalysed by aconitate hydratase 2 / 2-methylisocitrate dehydratase: BJD13_06945; aconitate hydratase A / 2-methylisocitrate dehydratase: BJD13_06960.
5. (2S,3R)-3-Hydroxybutane-1,2,3-tricarboxylate <=> Succinate. (2S,3R)-3-Hydroxybutane-1,2,3-tricarboxylate <=> Pyruvate + Succinate (R00409, EC 4.1.3.30). Catalysed by isocitrate/methylisocitrate lyase: BJD13_15760; methylisocitrate lyase: BJD13_11035.
6. Succinate <=> Fumarate. Quinone + Succinate <=> Hydroquinone + Fumarate (R02164, EC 1.3.5.1). Catalysed by succinate dehydrogenase flavoprotein subunit: BJD13_05325; succinate dehydrogenase iron-sulfur subunit: BJD13_05335; succinate dehydrogenase cytochrome b subunit: BJD13_05315; succinate dehydrogenase membrane anchor subunit: BJD13_05320.
7. Fumarate <=> (S)-Malate. (S)-Malate <=> Fumarate + H2O (R01082, EC 4.2.1.2). Catalysed by fumarate hydratase, class I: BJD13_09260; fumarate hydratase, class II: aspA (BJD13_08920).
8. (S)-Malate <=> Oxaloacetate. (S)-Malate + NAD+ <=> Oxaloacetate + NADH + H+ (R00342, EC 1.1.1.37). Catalysed by malate dehydrogenase: BJD13_11740.

[Reaction sequence 3]
1. beta-D-Glucose 6-phosphate <=> D-Glucono-1,5-lactone 6-phosphate. Reaction R02736 (BJD13_05295, BJD13_18655), as in step 1 of reaction sequence 1.
2. D-Glucono-1,5-lactone 6-phosphate <=> 6-Phospho-D-gluconate. Reaction R02035 (BJD13_05285), as in step 2 of reaction sequence 1.
3. 6-Phospho-D-gluconate <=> 2-Dehydro-3-deoxy-6-phospho-D-gluconate. 6-Phospho-D-gluconate <=> 2-Dehydro-3-deoxy-6-phospho-D-gluconate + H2O (R02036, EC 4.2.1.12). Catalysed by phosphogluconate dehydratase: BJD13_05280.
4. 2-Dehydro-3-deoxy-6-phospho-D-gluconate <=> D-Glyceraldehyde 3-phosphate + Pyruvate (R05605, EC 4.1.2.14). Catalysed by 2-dehydro-3-deoxyphosphogluconate aldolase / (4S)-4-hydroxy-2-oxoglutarate aldolase: BJD13_05275.

[Reaction sequence 4]
1. Sulfate <=> Adenylyl sulfate. ATP + Sulfate <=> Diphosphate + Adenylyl sulfate (R00529, EC 2.7.7.4). Catalysed by bifunctional enzyme CysN/CysC: BJD13_22505; sulfate adenylyltransferase subunit 2: BJD13_22500.
2. Adenylyl sulfate <=> 3'-Phosphoadenylyl sulfate. ATP + Adenylyl sulfate <=> ADP + 3'-Phosphoadenylyl sulfate (R00509, EC 2.7.1.25). Catalysed by bifunctional enzyme CysN/CysC: BJD13_22505.
3. 3'-Phosphoadenylyl sulfate <=> Sulfite. Thioredoxin + 3'-Phosphoadenylyl sulfate <=> Thioredoxin disulfide + Sulfite + Adenosine 3',5'-bisphosphate (R02021, EC 1.8.4.8). Catalysed by phosphoadenosine phosphosulfate reductase: BJD13_22485.
4. Sulfite <=> Hydrogen sulfide. Hydrogen sulfide + 3 NADP+ + 3 H2O <=> Sulfite + 3 NADPH + 3 H+ (R00858, EC 1.8.1.2). Catalysed by sulfite reductase (NADPH) flavoprotein alpha-component: BJD13_01900, BJD13_18865, BJD13_22495; sulfite reductase (NADPH) hemoprotein beta-component: BJD13_22490.

[Reaction sequence 5]
1. Nitrate <=> Nitrite. Nitrite + Acceptor + H2O <=> Nitrate + Reduced acceptor (R00798, EC 1.7.99.-). Catalysed by assimilatory nitrate reductase catalytic subunit: BJD13_06090.
2. Nitrite <=> Ammonia. Ammonia + 3 NAD+ + 2 H2O <=> Nitrite + 3 NADH + 3 H+ (R00787, EC 1.7.1.4). Catalysed by nitrite reductase [NAD(P)H] small subunit: BJD13_06095; nitrite reductase [NAD(P)H] large subunit: BJD13_06100. Alternatively: Ammonia + 3 NADP+ + 2 H2O <=> Nitrite + 3 NADPH + 3 H+ (R00789, EC 1.7.1.4). Catalysed by nitrite reductase [NAD(P)H] small subunit: BJD13_06095; nitrite reductase [NAD(P)H] large subunit: BJD13_06100.

[Reaction sequence 6 (genes listed for only part of it)]
1. CO2 + D-Ribulose 1,5-bisphosphate <=> 3-Phospho-D-glycerate. Reaction R00024. No gene is listed for this step.
2. 3-Phospho-D-glycerate <=> 3-Phospho-D-glyceroyl phosphate. ATP + 3-Phospho-D-glycerate <=> ADP + 3-Phospho-D-glyceroyl phosphate (R01512, EC 2.7.2.3). Catalysed by phosphoglycerate kinase: BJD13_22405.
3. 3-Phospho-D-glyceroyl phosphate <=> D-Glyceraldehyde 3-phosphate. D-Glyceraldehyde 3-phosphate + Orthophosphate + NAD+ <=> 3-Phospho-D-glyceroyl phosphate + NADH + H+ (R01061, EC 1.2.1.12). Catalysed by glyceraldehyde 3-phosphate dehydrogenase (phosphorylating): BJD13_22385.
4. D-Glyceraldehyde 3-phosphate <=> Glycerone phosphate (R01015, EC 5.3.1.1). Catalysed by triosephosphate isomerase (TIM): BJD13_03115.
5. D-Glyceraldehyde 3-phosphate + Glycerone phosphate <=> D-Fructose 1,6-bisphosphate. D-Fructose 1,6-bisphosphate <=> Glycerone phosphate + D-Glyceraldehyde 3-phosphate (R01068, EC 4.1.2.13). Catalysed by fructose-bisphosphate aldolase, class I: BJD13_22420.
6. D-Fructose 1,6-bisphosphate <=> D-Fructose 6-phosphate. D-Fructose 1,6-bisphosphate + H2O <=> D-Fructose 6-phosphate + Orthophosphate (R00762, EC 3.1.3.11). Catalysed by fructose-1,6-bisphosphatase I: BJD13_16480.
7. D-Fructose 6-phosphate + D-Glyceraldehyde 3-phosphate <=> D-Erythrose 4-phosphate + D-Xylulose 5-phosphate. Reaction R01067 (BJD13_22295), as in step 8 of reaction sequence 1.
8. D-Erythrose 4-phosphate + Glycerone phosphate <=> Sedoheptulose 1,7-bisphosphate. Sedoheptulose 1,7-bisphosphate <=> Glycerone phosphate + D-Erythrose 4-phosphate (R01829, EC 4.1.2.13). Catalysed by fructose-bisphosphate aldolase, class I: BJD13_22420.
9. From the product of step 7: D-Erythrose 4-phosphate + D-Fructose 6-phosphate <=> Sedoheptulose 7-phosphate + D-Glyceraldehyde 3-phosphate. Reaction R08575 (BJD13_12265), as in step 7 of reaction sequence 1.
10. From the product of step 8: Sedoheptulose 1,7-bisphosphate <=> Sedoheptulose 7-phosphate. Reaction R01845. No gene is listed for this step.
11. Sedoheptulose 7-phosphate + D-Glyceraldehyde 3-phosphate <=> D-Ribose 5-phosphate + D-Xylulose 5-phosphate. Reaction R01641 (BJD13_22295), as in step 6 of reaction sequence 1.
12. D-Ribose 5-phosphate <=> D-Ribulose 5-phosphate. Reaction R01056 (BJD13_22095, BJD13_16220), as in step 5 of reaction sequence 1.
13. From the product of step 11: D-Xylulose 5-phosphate <=> D-Ribulose 5-phosphate. Reaction R01529 (BJD13_14515), as in step 4 of reaction sequence 1.
14. D-Ribulose 5-phosphate <=> D-Ribulose 1,5-bisphosphate. Reaction R01523. No gene is listed for this step.

[Reaction sequence 7 (genes listed for only part of it)]
1. Acetyl-CoA <=> Pyruvate. Reaction R01196 or R10866. No gene is listed for this step.
2. Pyruvate <=> Phosphoenolpyruvate. ATP + Pyruvate + H2O <=> AMP + Phosphoenolpyruvate + Orthophosphate (R00199, EC 2.7.9.2). Catalysed by pyruvate, water dikinase: BJD13_05140.
3. Phosphoenolpyruvate <=> Oxaloacetate. Orthophosphate + Oxaloacetate <=> H2O + Phosphoenolpyruvate + CO2 (R00345, EC 4.1.1.31). Catalysed by phosphoenolpyruvate carboxylase: BJD13_12685.
4. Oxaloacetate <=> (S)-Malate. Reaction R00342 (BJD13_11740), as in step 8 of reaction sequence 2.
5. (S)-Malate <=> Fumarate. Reaction R01082 (BJD13_09260, aspA), as in step 7 of reaction sequence 2.
6. Fumarate <=> Succinate. Reaction R02164 (BJD13_05325, BJD13_05335, BJD13_05315, BJD13_05320), as in step 6 of reaction sequence 2.
7. Succinate <=> Succinyl-CoA. ATP + Succinate + CoA <=> ADP + Orthophosphate + Succinyl-CoA (R00405, EC 6.2.1.5). Catalysed by succinyl-CoA synthetase alpha subunit: BJD13_22760; succinyl-CoA synthetase beta subunit: BJD13_22755.
8. Succinyl-CoA <=> 2-Oxoglutarate. Reaction R01197. No gene is listed for this step.
9. 2-Oxoglutarate <=> Isocitrate. Isocitrate + NADP+ <=> 2-Oxoglutarate + CO2 + NADPH + H+ (R00267, EC 1.1.1.42). Catalysed by isocitrate dehydrogenase: BJD13_19740.
10. Isocitrate <=> cis-Aconitate. Isocitrate <=> cis-Aconitate + H2O (R01900, EC 4.2.1.3). Catalysed by aconitate hydratase: BJD13_06960; aconitate hydratase 2 / 2-methylisocitrate dehydratase: BJD13_06945.
11. cis-Aconitate <=> Citrate. Citrate <=> cis-Aconitate + H2O (R01325, EC 4.2.1.3). Catalysed by aconitate hydratase: BJD13_06960; aconitate hydratase 2 / 2-methylisocitrate dehydratase: BJD13_06945.
12. Citrate <=> (3S)-Citryl-CoA. Reaction R01322. No gene is listed for this step.
13. (3S)-Citryl-CoA <=> Oxaloacetate + Acetyl-CoA. Reaction R00354. No gene is listed for this step.

[Reaction sequence 8 (genes listed for only part of it)]
1. D-Galacturonate <=> D-Tagaturonate (R01983, EC 5.3.1.12). Catalysed by glucuronate isomerase: BJD13_17695.
2. D-Tagaturonate <=> D-Altronate. Reaction R02555. No gene is listed for this step.
3. D-Altronate <=> 2-Dehydro-3-deoxy-D-gluconate. Reaction R01540. No gene is listed for this step.
4. 2-Dehydro-3-deoxy-D-gluconate <=> 2-Dehydro-3-deoxy-6-phospho-D-gluconate. ATP + 2-Dehydro-3-deoxy-D-gluconate <=> ADP + 2-Dehydro-3-deoxy-6-phospho-D-gluconate (R01541, EC 2.7.1.45). Catalysed by 2-dehydro-3-deoxygluconokinase: BJD13_16370.
5. 2-Dehydro-3-deoxy-6-phospho-D-gluconate <=> Pyruvate + D-Glyceraldehyde 3-phosphate. Reaction R05605 (BJD13_05275), as in step 4 of reaction sequence 3.

[Further reactions]
* Acetyl-CoA <=> Malonyl-CoA. ATP + Acetyl-CoA + HCO3- <=> ADP + Orthophosphate + Malonyl-CoA (R00742, EC 6.4.1.2). Catalysed by acetyl-CoA carboxylase, biotin carboxylase subunit: BJD13_14225; acetyl-CoA carboxylase carboxyl transferase subunit alpha: BJD13_09540; acetyl-CoA carboxylase carboxyl transferase subunit beta: BJD13_03070; acetyl-CoA carboxylase biotin carboxyl carrier protein: BJD13_14215.
* 3-Hydroxypropionyl-CoA <=> Propenoyl-CoA. 3-Hydroxypropionyl-CoA <=> Propenoyl-CoA + H2O (R03045, EC 4.2.1.17). Catalysed by 3-hydroxyacyl-CoA dehydrogenase / enoyl-CoA hydratase / 3-hydroxybutyryl-CoA epimerase: BJD13_10020.
* Crotonoyl-CoA <=> (S)-3-Hydroxybutanoyl-CoA. (S)-3-Hydroxybutanoyl-CoA <=> Crotonoyl-CoA + H2O (R03026, EC 4.2.1.17). Catalysed by 3-hydroxyacyl-CoA dehydrogenase / enoyl-CoA hydratase / 3-hydroxybutyryl-CoA epimerase: BJD13_10020.
* (S)-3-Hydroxybutanoyl-CoA <=> Acetoacetyl-CoA. (S)-3-Hydroxybutanoyl-CoA + NAD+ <=> Acetoacetyl-CoA + NADH + H+ (R01975, EC 1.1.1.35). Catalysed by 3-hydroxyacyl-CoA dehydrogenase / enoyl-CoA hydratase / 3-hydroxybutyryl-CoA epimerase: BJD13_10020; 3-hydroxyacyl-CoA dehydrogenase: BJD13_06250.
* Acetoacetyl-CoA <=> Acetyl-CoA. 2 Acetyl-CoA <=> CoA + Acetoacetyl-CoA (R00238, EC 2.3.1.16, 2.3.1.9). Catalysed by acetyl-CoA C-acetyltransferase: BJD13_09855, BJD13_15990; acetyl-CoA acyltransferase: BJD13_06255.
* 2-Hydroxymuconate <=> gamma-Oxalocrotonate (R03966, EC 5.3.2.6). Catalysed by 4-oxalocrotonate tautomerase: BJD13_00330.
* 2-Hydroxy-2,4-pentadienoate <=> 4-Hydroxy-2-oxopentanoate. 2-Hydroxy-2,4-pentadienoate + H2O <=> 4-Hydroxy-2-oxopentanoate (R02601, EC 4.2.1.80). Catalysed by 2-keto-4-pentenoate hydratase: BJD13_16260.
* 2-Hydroxy-5-methyl-cis,cis-muconate <=> 2-Oxo-5-methyl-cis-muconate (R05389, EC 5.3.2.6). Catalysed by 4-oxalocrotonate tautomerase: BJD13_00330.
* Acetoacetyl-CoA <=> (R)-3-Hydroxybutanoyl-CoA. (R)-3-Hydroxybutanoyl-CoA + NADP+ <=> Acetoacetyl-CoA + NADPH + H+ (R01977, EC 1.1.1.36). Catalysed by acetoacetyl-CoA reductase: BJD13_04415, BJD13_21705.
* Oxaloacetate + Acetyl-CoA <=> Citrate. Citrate + CoA <=> Acetyl-CoA + H2O + Oxaloacetate (R00351, EC 2.3.3.1, 2.3.3.5). Catalysed by citrate synthase: BJD13_22215; 2-methylcitrate synthase: BJD13_11030.
* Isocitrate <=> Oxalosuccinate. Isocitrate + NADP+ <=> Oxalosuccinate + NADPH + H+ (R01899, EC 1.1.1.42). Catalysed by isocitrate dehydrogenase: BJD13_19740.
* Oxalosuccinate <=> 2-Oxoglutarate. Oxalosuccinate <=> 2-Oxoglutarate + CO2 (R00268, EC 1.1.1.42). Catalysed by isocitrate dehydrogenase: BJD13_19740.
* 2-Oxoglutarate <=> L-Glutamate. L-Glutamate + NADP+ + H2O <=> 2-Oxoglutarate + Ammonia + NADPH + H+ (R00248, EC 1.4.1.13). Catalysed by glutamate synthase (NADPH) large chain: BJD13_16810; glutamate synthase (NADPH) small chain: BJD13_16815.
* 5-Oxopentanoate <=> Glutarate. 5-Oxopentanoate + NAD+ + H2O <=> Glutarate + NADH + H+ (R02401, EC 1.2.1.20). Catalysed by succinate-semialdehyde dehydrogenase / glutarate-semialdehyde dehydrogenase: BJD13_04180.
* Glutaryl-CoA <=> Crotonoyl-CoA. Glutaryl-CoA + Electron-transferring flavoprotein <=> Crotonoyl-CoA + Reduced electron-transferring flavoprotein + CO2 (R02488, EC 1.3.8.6). Catalysed by glutaryl-CoA dehydrogenase: BJD13_09195.
* L-Lysine <=> D-Lysine (R00460, EC 5.1.1.10). Catalysed by amino-acid racemase: BJD13_07560.
* L-2-Aminoadipate 6-semialdehyde <=> L-2-Aminoadipate (R13037). Catalysed by L-aminoadipate-semialdehyde dehydrogenase: BJD13_07525.
* 2-Oxoadipate <=> (R)-2-Hydroxyglutarate. 2-Oxoadipate + Oxygen <=> (R)-2-Hydroxyglutarate + CO2 (R13011, EC 1.13.11.93). Catalysed by 2-oxoadipate dioxygenase/decarboxylase: BJD13_19700.
* Glycine <=> L-Serine. 5,10-Methylenetetrahydrofolate + Glycine + H2O <=> Tetrahydrofolate + L-Serine (R00945, EC 2.1.2.1). Catalysed by glycine hydroxymethyltransferase: glyA (BJD13_13020).
* Hydroxypyruvate <=> D-Glycerate. D-Glycerate + NAD+ <=> Hydroxypyruvate + NADH + H+ (R01388, EC 1.1.1.81). Catalysed by glyoxylate/hydroxypyruvate/2-ketogluconate reductase: BJD13_03015.
* D-Glycerate <=> 2-Phospho-D-glycerate. D-Glycerate + ATP <=> 2-Phospho-D-glycerate + ADP (R08572, EC 2.7.1.165). Catalysed by glycerate 2-kinase: BJD13_17070.
* 2-Phospho-D-glycerate <=> Phosphoenolpyruvate. 2-Phospho-D-glycerate <=> Phosphoenolpyruvate + H2O (R00658, EC 4.2.1.11). Catalysed by enolase 1/2/3: BJD13_08005.
* trans-Cinnamate <=> cis-3-(3-Carboxyethenyl)-3,5-cyclohexadiene-1,2-diol. trans-Cinnamate + Oxygen + NADH + H+ <=> cis-3-(3-Carboxyethenyl)-3,5-cyclohexadiene-1,2-diol + NAD+ (R06783, EC 1.14.12.19). Catalysed by 3-phenylpropionate/trans-cinnamate dioxygenase ferredoxin reductase component: BJD13_05020; 3-phenylpropionate/trans-cinnamate dioxygenase ferredoxin component: BJD13_01940.
* p-Tolualdehyde <=> Toluate. p-Tolualdehyde + NADP+ + H2O <=> Toluate + NADPH + H+ (R05289, EC 1.2.1.28). Catalysed by benzaldehyde dehydrogenase (NAD): BJD13_15175.
* 2-Methylbenzaldehyde <=> o-Toluate. 2-Methylbenzaldehyde + NADP+ + H2O <=> o-Toluate + NADPH + H+ (R05663, EC 1.2.1.28). Catalysed by benzaldehyde dehydrogenase (NAD): BJD13_15175.
* 3-Methylbenzaldehyde <=> m-Methylbenzoate. 3-Methylbenzaldehyde + NADP+ + H2O <=> m-Methylbenzoate + NADPH + H+ (R05664, EC 1.2.1.28). Catalysed by benzaldehyde dehydrogenase (NAD): BJD13_15175.
* 5-Carboxy-2-pentenoyl-CoA <=> (3S)-3-Hydroxyadipyl-CoA. 5-Carboxy-2-pentenoyl-CoA + H2O <=> (3S)-3-Hydroxyadipyl-CoA (R06942, EC 4.2.1.17). Catalysed by 3-hydroxyacyl-CoA dehydrogenase / enoyl-CoA hydratase / 3-hydroxybutyryl-CoA epimerase: BJD13_10020.
* (3S)-3-Hydroxyadipyl-CoA <=> 3-Oxoadipyl-CoA. (3S)-3-Hydroxyadipyl-CoA + NAD+ <=> 3-Oxoadipyl-CoA + NADH + H+ (R06941, EC 1.1.1.35). Catalysed by 3-hydroxyacyl-CoA dehydrogenase / enoyl-CoA hydratase / 3-hydroxybutyryl-CoA epimerase: BJD13_10020.
* 3-Oxoadipyl-CoA <=> Succinyl-CoA. Succinyl-CoA + Acetyl-CoA <=> CoA + 3-Oxoadipyl-CoA (R00829, EC 2.3.1.16, 2.3.1.174). Catalysed by acetyl-CoA acyltransferase: BJD13_06255; 3-oxoadipyl-CoA thiolase: BJD13_15115.
* Acetate <=> Acetyl-CoA. ATP + Acetate + CoA <=> AMP + Diphosphate + Acetyl-CoA (R00235, EC 6.2.1.1). Catalysed by acetyl-CoA synthetase: BJD13_18125.
* 10-Formyltetrahydrofolate <=> 5,10-Methenyltetrahydrofolate. 5,10-Methenyltetrahydrofolate + H2O <=> 10-Formyltetrahydrofolate + H+ (R01655, EC 3.5.4.9). Catalysed by methylenetetrahydrofolate dehydrogenase (NADP+) / methenyltetrahydrofolate cyclohydrolase: BJD13_04960.
* 5,10-Methenyltetrahydrofolate <=> 5,10-Methylenetetrahydrofolate. 5,10-Methylenetetrahydrofolate + NADP+ <=> 5,10-Methenyltetrahydrofolate + NADPH (R01220, EC 1.5.1.5). Catalysed by methylenetetrahydrofolate dehydrogenase (NADP+) / methenyltetrahydrofolate cyclohydrolase: BJD13_04960.
* 5,10-Methylenetetrahydrofolate <=> 5-Methyltetrahydrofolate. 5-Methyltetrahydrofolate + NAD+ <=> 5,10-Methylenetetrahydrofolate + NADH + H+ (R07168, EC 1.5.1.54). Catalysed by methylenetetrahydrofolate reductase (NADH): BJD13_12765, BJD13_15370.
* (2R)-3-Sulfolactate <=> 3-Sulfopyruvate. (2R)-3-Sulfolactate + NAD+ <=> 3-Sulfopyruvate + NADH + H+ (R07136, EC 1.1.1.37). Catalysed by malate dehydrogenase: BJD13_11740.
* D-Galactonate <=> 2-Dehydro-3-deoxy-D-galactonate. D-Galactonate <=> 2-Dehydro-3-deoxy-D-galactonate + H2O (R03033, EC 4.2.1.6). Catalysed by galactonate dehydratase: BJD13_07765.
* L-Aspartate <=> 4-Phospho-L-aspartate. ATP + L-Aspartate <=> ADP + 4-Phospho-L-aspartate (R00480, EC 2.7.2.4). Catalysed by bifunctional aspartokinase / homoserine dehydrogenase 1: BJD13_07250; bifunctional diaminopimelate decarboxylase / aspartate kinase: BJD13_02090.
* 4-Phospho-L-aspartate <=> L-Aspartate 4-semialdehyde. L-Aspartate 4-semialdehyde + Orthophosphate + NADP+ <=> 4-Phospho-L-aspartate + NADPH + H+ (R02291, EC 1.2.1.11). Catalysed by aspartate-semialdehyde dehydrogenase: BJD13_03020.
* 3-Oxopropanoate <=> Acetyl-CoA. 3-Oxopropanoate + CoA + NAD+ <=> Acetyl-CoA + CO2 + NADH + H+ (R00705, EC 1.2.1.18, 1.2.1.27). Catalysed by malonate-semialdehyde dehydrogenase (acetylating) / methylmalonate-semialdehyde dehydrogenase: BJD13_10050.
* 3-Oxopropanoate <=> Acetyl-CoA. 3-Oxopropanoate + CoA + NADP+ <=> Acetyl-CoA + CO2 + NADPH + H+ (R00706, EC 1.2.1.18). Catalysed by malonate-semialdehyde dehydrogenase (acetylating) / methylmalonate-semialdehyde dehydrogenase: BJD13_10050.
* D-Fructose 6-phosphate <=> D-Fructose 1,6-bisphosphate. ATP + D-Fructose 6-phosphate <=> ADP + D-Fructose 1,6-bisphosphate (R00756, EC 2.7.1.11). Catalysed by ATP-dependent phosphofructokinase / diphosphate-dependent phosphofructokinase: BJD13_21965.
* (S)-Malate <=> Pyruvate + CO2. (S)-Malate + NADP+ <=> Pyruvate + CO2 + NADPH + H+ (R00216, EC 1.1.1.40). Catalysed by malate dehydrogenase (oxaloacetate-decarboxylating)(NADP+): BJD13_21795.
* 2-Oxo-2,3-dihydrofuran-5-acetate <=> 3-Oxoadipate. 2-Oxo-2,3-dihydrofuran-5-acetate + H2O <=> 3-Oxoadipate (R02991, EC 3.1.1.24). Catalysed by 3-oxoadipate enol-lactonase: BJD13_15095.
* 3-(Methylthio)propanoyl-CoA <=> 3-(Methylthio)acryloyl-CoA. 3-(Methylthio)propanoyl-CoA + Acceptor <=> 3-(Methylthio)acryloyl-CoA + Reduced acceptor (R11130, EC 1.3.99.41). Catalysed by 3-(methylsulfanyl)propanoyl-CoA dehydrogenase: BJD13_03660.
* Benzaldehyde <=> Benzoate. Benzaldehyde + NAD+ + H2O <=> Benzoate + NADH + H+ (R01419, EC 1.2.1.28). Catalysed by benzaldehyde dehydrogenase (NAD): BJD13_15175.
* Methanol <=> Formaldehyde. Methanol + 2 Ferricytochrome cL <=> Formaldehyde + 2 Ferrocytochrome cL + 2 H+ (R01146, EC 1.1.2.10). Catalysed by lanthanide-dependent methanol dehydrogenase: BJD13_13465.
* Acetaldehyde <=> Acetate. Acetaldehyde + NAD+ + H2O <=> Acetate + NADH + H+ (R00710, EC 1.2.1.3). Catalysed by aldehyde dehydrogenase (NAD+): BJD13_12385, BJD13_17750.
* Acetaldehyde <=> Acetate. Acetaldehyde + NADP+ + H2O <=> Acetate + NADPH + H+ (R00711, EC 1.2.1.-). Catalysed by aldehyde dehydrogenase: BJD13_16455.
* Glycolate <=> Glyoxylate. Glycolate + NADP+ <=> Glyoxylate + NADPH + H+ (R00465, EC 1.1.1.79). Catalysed by glyoxylate/hydroxypyruvate/2-ketogluconate reductase: BJD13_03015.
* Fumarate + Acetoacetate <=> 4-Fumarylacetoacetate. Acetoacetate + Fumarate <=> 4-Fumarylacetoacetate + H2O (R01364, EC 3.7.1.2). Catalysed by fumarylacetoacetate (FAA) hydrolase: BJD13_21095.
* (S)-Malate <=> Glyoxylate. (S)-Malate + CoA <=> Acetyl-CoA + H2O + Glyoxylate (R00472, EC 2.3.3.9). Catalysed by malate synthase: BJD13_15765.
* Pyruvate <=> Phosphoenolpyruvate. ATP + Pyruvate <=> ADP + Phosphoenolpyruvate (R00200, EC 2.7.1.40). Catalysed by pyruvate kinase: BJD13_22415.
* Pyruvate <=> Acetyl-CoA. Pyruvate + CoA + NAD+ <=> Acetyl-CoA + CO2 + NADH + H+ (R00209, EC 1.2.1.104). Catalysed by pyruvate dehydrogenase E1 component: BJD13_13985; dihydrolipoyl dehydrogenase: BJD13_08965, BJD13_20865; pyruvate dehydrogenase E2 component (dihydrolipoyllysine-residue acetyltransferase): BJD13_20855.
* Pyruvate + Succinate semialdehyde <=> 2,4-Dihydroxyhept-2-enedioate. Succinate semialdehyde + Pyruvate <=> 2,4-Dihydroxyhept-2-enedioate (R01647, EC 4.1.2.52). Catalysed by 4-hydroxy-2-oxoheptanedioate aldolase: BJD13_22980.
* Succinate semialdehyde <=> Succinate. Succinate semialdehyde + NAD+ + H2O <=> Succinate + NADH + H+ (R00713, EC 1.2.1.16). Catalysed by succinate-semialdehyde dehydrogenase / glutarate-semialdehyde dehydrogenase: BJD13_04180.
* Succinate semialdehyde <=> Succinate. Succinate semialdehyde + NADP+ + H2O <=> Succinate + NADPH + H+ (R00714, EC 1.2.1.16, 1.2.1.79). Catalysed by succinate-semialdehyde dehydrogenase / glutarate-semialdehyde dehydrogenase: BJD13_04180.
* L-Glutamate <=> L-Glutamine. 2 L-Glutamate + NADP+ <=> L-Glutamine + 2-Oxoglutarate + NADPH + H+ (R00114, EC 1.4.1.13). Catalysed by glutamate synthase (NADPH) large chain: BJD13_16810; glutamate synthase (NADPH) small chain: BJD13_16815.
* L-Glutamate <=> 2-Oxoglutarate. L-Glutamate + NAD+ + H2O <=> 2-Oxoglutarate + Ammonia + NADH + H+ (R00243, EC 1.4.1.2). Catalysed by glutamate dehydrogenase: BJD13_04035.
* 2-Oxoglutarate <=> Succinyl-CoA. 2-Oxoglutarate + CoA + NAD+ <=> Succinyl-CoA + CO2 + NADH + H+ (R08549, EC 1.2.1.105). Catalysed by 2-oxoglutarate dehydrogenase E1 component: BJD13_08955; dihydrolipoyl dehydrogenase: BJD13_08965, BJD13_20865; 2-oxoglutarate dehydrogenase E2 component (dihydrolipoamide succinyltransferase): BJD13_08960.
* L-Glutamate <=> L-Glutamyl-tRNA(Glu). tRNA(Glu) + L-Glutamate + ATP <=> L-Glutamyl-tRNA(Glu) + Diphosphate + AMP (R05578, EC 6.1.1.17). Catalysed by glutamyl-tRNA synthetase: BJD13_02370.
* L-Glutamyl-tRNA(Glu) <=> (S)-4-Amino-5-oxopentanoate. L-Glutamyl-tRNA(Glu) + NADPH + H+ <=> (S)-4-Amino-5-oxopentanoate + tRNA(Glu) + NADP+ (R04109, EC 1.2.1.70). Catalysed by glutamyl-tRNA reductase: BJD13_12065.
* (S)-4-Amino-5-oxopentanoate <=> 5-Aminolevulinate. 5-Aminolevulinate <=> (S)-4-Amino-5-oxopentanoate (R02272, EC 5.4.3.8). Catalysed by glutamate-1-semialdehyde 2,1-aminomutase: BJD13_17735, BJD13_22060.
* 5-Aminolevulinate <=> Porphobilinogen. 2 5-Aminolevulinate <=> Porphobilinogen + 2 H2O (R00036, EC 4.2.1.24). Catalysed by porphobilinogen synthase: BJD13_18855.
* Porphobilinogen <=> Hydroxymethylbilane. 4 Porphobilinogen + H2O <=> Hydroxymethylbilane + 4 Ammonia (R00084, EC 2.5.1.61). Catalysed by hydroxymethylbilane synthase: BJD13_13605.
* Hydroxymethylbilane <=> Uroporphyrinogen III. Hydroxymethylbilane <=> Uroporphyrinogen III + H2O (R03165, EC 4.2.1.75). Catalysed by uroporphyrinogen-III synthase: BJD13_15975.
* Uroporphyrinogen III <=> Precorrin 2. 2 S-Adenosyl-L-methionine + Uroporphyrinogen III <=> 2 S-Adenosyl-L-homocysteine + Precorrin 2 (R03194, EC 2.1.1.107). Catalysed by uroporphyrin-III C-methyltransferase / precorrin-2 dehydrogenase / sirohydrochlorin ferrochelatase: BJD13_22440; uroporphyrin-III C-methyltransferase: BJD13_06085; uroporphyrin-III C-methyltransferase: BJD13_15980.
* Precorrin 2 <=> Sirohydrochlorin. Precorrin 2 + NAD+ <=> Sirohydrochlorin + NADH + H+ (R03947, EC 1.3.1.76). Catalysed by uroporphyrin-III C-methyltransferase / precorrin-2 dehydrogenase / sirohydrochlorin ferrochelatase: BJD13_22440.
* Isocitrate <=> Glyoxylate. Isocitrate <=> Succinate + Glyoxylate (R00479, EC 4.1.3.1). Catalysed by isocitrate/methylisocitrate lyase: BJD13_15760.
* Isocitrate <=> 2-Oxoglutarate. Isocitrate + NAD+ <=> 2-Oxoglutarate + CO2 + NADH + H+ (R00709, EC 1.1.1.41). Catalysed by isocitrate dehydrogenase (NAD+): BJD13_11535.
* 3-Phospho-D-glycerate <=> 3-Phosphonooxypyruvate. 3-Phospho-D-glycerate + NAD+ <=> 3-Phosphonooxypyruvate + NADH + H+ (R01513, EC 1.1.1.95). Catalysed by D-3-phosphoglycerate dehydrogenase / 2-oxoglutarate reductase: BJD13_07130.
* D-Fructose 6-phosphate <=> D-Fructose 1,6-bisphosphate. Diphosphate + D-Fructose 6-phosphate <=> Orthophosphate + D-Fructose 1,6-bisphosphate (R00764, EC 2.7.1.90). Catalysed by ATP-dependent phosphofructokinase / diphosphate-dependent phosphofructokinase: BJD13_21965.

The pathway described above: Microbial metabolism in diverse environments - Xanthomonas perforans
KEGG pathway xpe01120
Class: Pathway map
